# Cardiolipin Biosynthesis CL(12:0/15:0/18:2(9Z,11Z)/19:0) (SMP0264772)

Organism: Mus musculus
Category: Metabolite Pathway / Metabolic

## Summary
Cardiolipin (CL) is an important component of the inner mitochondrial membrane where it constitutes about 20% of the total lipid composition. It is essential for the optimal function of numerous enzymes that are involved in mitochondrial energy metabolism (Wikipedia). Cardiolipin biosynthesis occurs mainly in the mitochondria, but there also exists an alternative synthesis route for CDP-diacylglycerol that takes place in the endoplasmic reticulum. This second route may supplement this pathway. All membrane-localized enzymes are coloured dark green in the image. First, dihydroxyacetone phosphate (or glycerone phosphate) from glycolysis is used by the cytosolic enzyme glycerol-3-phosphate dehydrogenase [NAD(+)] to synthesize sn-glycerol 3-phosphate. Second, the mitochondrial outer membrane enzyme glycerol-3-phosphate acyltransferase esterifies an acyl-group to the sn-1 position of sn-glycerol 3-phosphate to form 1-acyl-sn-glycerol 3-phosphate (lysophosphatidic acid or LPA). Third, the enzyme 1-acyl-sn-glycerol-3-phosphate acyltransferase converts LPA into phosphatidic acid (PA or 1,2-diacyl-sn-glycerol 3-phosphate) by esterifying an acyl-group to the sn-2 position of the glycerol backbone. PA is then transferred to the inner mitochondrial membrane to continue cardiolipin synthesis. Fourth, magnesium-dependent phosphatidate cytidylyltransferase catalyzes the conversion of PA into CDP-diacylglycerol. Fifth, CDP-diacylglycerol--glycerol-3-phosphate 3-phosphatidyltransferase synthesizes phosphatidylglycerophosphate (PGP). Sixth, phosphatidylglycerophosphatase and protein-tyrosine phosphatase dephosphorylates PGP to form phosphatidylglycerol (PG). Last, cardiolipin synthase catalyzes the synthesis of cardiolipin by transferring a phosphatidyl group from a second CDP-diacylglycerol to PG. It requires a divalent metal cation cofactor.

## References
PMID 3027100, PMID 3755721, PMID 3015943, PMID 1721057, PMID 16682971, PMID 16141072